Histidine metabolism in Bacillus cereus BAG2O 3
Subsystem of AGORA2 Bacillus cereus BAG2O 3, a genome-scale metabolic model of Bacillus cereus BAG2O 3, version 2.01. It holds 19 reactions and 35 genes.

reaction | equation | compartment | EC | gene rule | PMID
ATP phosphoribosyltransferase | ATP + 5-Phospho-alpha-D-ribose 1-diphosphate -> Diphosphate + 1-(5-Phosphoribosyl)-ATP | cytosol | 2.4.2.17 | 1053178.3.4252_1.peg or 1053178.3.4253_2.peg | -
phosphoribosyl-ATP pyrophosphatase | H2O + 1-(5-Phosphoribosyl)-ATP -> H+ + Diphosphate + 1-(5-Phosphoribosyl)-AMP | cytosol | 3.6.1.31 | 1053178.3.4245_4.peg | -
phosphoribosyl-AMP cyclohydrolase | H2O + 1-(5-Phosphoribosyl)-AMP -> 1-(5-Phosphoribosyl)-5-[(5-phosphoribosylamino)methylideneamino]imidazole-4-carboxamide | cytosol | 3.5.4.19 | 1053178.3.4246_5.peg | -
1-(5-phosphoribosyl)-5-[(5-phosphoribosylamino)methylideneamino)imidazole-4-carboxamide isomerase | 1-(5-Phosphoribosyl)-5-[(5-phosphoribosylamino)methylideneamino]imidazole-4-carboxamide <-> 5-[(5-phospho-1-deoxyribulos-1-ylamino)methylideneamino]-1-(5-phosphoribosyl)imidazole-4-carboxamide | cytosol | 5.3.1.16 | 1053178.3.4248_6.peg | -
Imidazole-glycerol-3-phosphate synthase | L-glutamine + 5-[(5-phospho-1-deoxyribulos-1-ylamino)methylideneamino]-1-(5-phosphoribosyl)imidazole-4-carboxamide -> 5-Amino-1-(5-Phospho-D-ribosyl)imidazole-4-carboxamide + D-erythro-1-(Imidazol-4-yl)glycerol 3-phosphate + L-glutamate + H+ | cytosol | 2.4.2.- | 1053178.3.4249_7.peg | -
imidazoleglycerol-phosphate dehydratase | D-erythro-1-(Imidazol-4-yl)glycerol 3-phosphate -> H2O + 3-(Imidazol-4-yl)-2-oxopropyl phosphate | cytosol | 4.2.1.19 | 1053178.3.4250_8.peg | -
Histidinol-phosphate aminotransferase (EC 2.6.1.9) | 2-Oxoglutarate + L-Histidinol phosphate <-> L-glutamate + 3-(Imidazol-4-yl)-2-oxopropyl phosphate | cytosol | 2.6.1.9 | 1053178.3.2752_9.peg or 1053178.3.4139_9.peg | -
histidinol-phosphatase | H2O + L-Histidinol phosphate -> L-Histidinol + phosphate | cytosol | 3.1.3.15 | 1053178.3.3490_14.peg or 1053178.3.4244_11.peg | -
histidinol dehydrogenase | H2O + L-Histidinol + 2 NAD+ -> 3 H+ + L-histidine + 2 NADH | cytosol | 1.1.1.23 | 1053178.3.4251_15.peg | -
Formation of Methyl-Histidine | S-Adenosyl-L-methionine + L-histidine <-> 3-Methylhistidine + S-Adenosyl-L-homocysteine + H+ | cytosol | - | WP_016088877.1 or ICS_RS21865 | -
Histidase | L-histidine -> Ammonium + Urocanate | cytosol | 4.3.1.3 | ICS_RS09950 or WP_016086784.1 | -
Urocanase | H2O + Urocanate -> 4-Imidazolone-5-propanoate | cytosol | 4.2.1.49 | ICS_RS09955 or WP_016086785.1 | -
Imidazolonepropionase | 4-Imidazolone-5-propanoate + H2O -> N-Formimidoyl-L-glutamate + H+ | cytosol | 3.5.2.7 | (ICS_RS09960 or WP_016089424.1 or WP_016086786.1) or (WP_016089660.1 or ICS_RS26840) | -
formimidoylglutamase | N-Formimidoyl-L-glutamate + H2O + H+ -> Formamide + L-glutamate | cytosol | 3.5.3.8 | ICS_RS09965 or ICS_RS26155 | -
L-histidinol:NAD+ oxidoreductase | L-Histidinol + NAD+ <-> H+ + L-Histidinal + NADH | cytosol | - | (ICS_RS20890 or WP_016088723.1) or (ICS_RS20890 or WP_016088723.1) | -
L-histidinal:NAD+ oxidoreductase | H2O + L-Histidinal + NAD+ -> 2 H+ + L-histidine + NADH | cytosol | - | (ICS_RS20890 or WP_016088723.1) or (ICS_RS20890 or WP_016088723.1) | -
Imidazole Acetaldeyde Dehydrogenase | H2O + imidazole-4-acetaldehyde + NAD+ -> 2 H+ + imidazol-4-ylacetate + NADH | cytosol | 1.2.1.3 | WP_016086870.1 or WP_016087524.1 or ICS_RS21505 or WP_016088813.1 or ICS_RS10455 | -
iad[c] amidohydrolase | H2O + Indole-3-acetamide -> indole-3-acetate + Ammonium | cytosol | 3.5.1.4 | ICS_RS07765 | -
N-Formyl-L-aspartate amidohydrolase | H2O + N-Formyl-L-aspartate <-> L-aspartate + Formate | cytosol | - | ICS_RS00310 or ICS_RS17005 | -

Genes: WP_016088877.1, ICS_RS21865, 1053178.3.4252_1.peg, 1053178.3.4253_2.peg, ICS_RS09965, ICS_RS26155, ICS_RS09950, WP_016086784.1, 1053178.3.4251_15.peg, ICS_RS20890, WP_016088723.1, 1053178.3.3490_14.peg, 1053178.3.4244_11.peg, 1053178.3.2752_9.peg, 1053178.3.4139_9.peg, 1053178.3.4249_7.peg, 1053178.3.4250_8.peg, WP_016086870.1, WP_016087524.1, ICS_RS21505, WP_016088813.1, ICS_RS10455, ICS_RS07765, ICS_RS09960, WP_016089424.1, WP_016086786.1, WP_016089660.1, ICS_RS26840, ICS_RS00310, ICS_RS17005, 1053178.3.4246_5.peg, 1053178.3.4245_4.peg, 1053178.3.4248_6.peg, ICS_RS09955, WP_016086785.1